A KEGG organism pathway
Organism: Streptococcus pneumoniae ST556 (serotype 19F) (Prokaryotes > Bacteria > Bacilli > Streptococcus)
Derived from the reference map by orthology, which does not show that the pathway is active here.

Reaction sequence 1
1) Pyruvate => (S)-2-Acetolactate. (S)-2-Acetolactate + CO2 <=> 2 Pyruvate (R00226, EC 2.2.1.6). Catalysed by acetolactate synthase I/II/III large subunit: MYY_0514; acetolactate synthase I/III small subunit: MYY_0515.
2) (S)-2-Acetolactate <=> 3-Hydroxy-3-methyl-2-oxobutanoic acid (R05071, EC 1.1.1.86). Catalysed by ketol-acid reductoisomerase: MYY_0516.
3) 3-Hydroxy-3-methyl-2-oxobutanoic acid <=> (R)-2,3-Dihydroxy-3-methylbutanoate. (R)-2,3-Dihydroxy-3-methylbutanoate + NADP+ <=> 3-Hydroxy-3-methyl-2-oxobutanoic acid + NADPH + H+ (R04440, EC 1.1.1.86). Catalysed by ketol-acid reductoisomerase: MYY_0516.
  Alternative to steps 2-3: (S)-2-Acetolactate => (R)-2,3-Dihydroxy-3-methylbutanoate. (R)-2,3-Dihydroxy-3-methylbutanoate + NADP+ <=> (S)-2-Acetolactate + NADPH + H+ (R04439, EC 1.1.1.86). Catalysed by ketol-acid reductoisomerase: MYY_0516.
4) (R)-2,3-Dihydroxy-3-methylbutanoate => 3-Methyl-2-oxobutanoic acid. (R)-2,3-Dihydroxy-3-methylbutanoate <=> 3-Methyl-2-oxobutanoic acid + H2O (R04441, EC 4.2.1.9). Catalysed by dihydroxy-acid dehydratase: MYY_2047.
5) 3-Methyl-2-oxobutanoic acid => L-Valine. L-Valine + 2-Oxoglutarate <=> 3-Methyl-2-oxobutanoic acid + L-Glutamate (R01214, EC 2.6.1.42). Catalysed by branched-chain amino acid aminotransferase: MYY_1343.
6) New starting compound: 2-Oxobutanoate => (S)-2-Aceto-2-hydroxybutanoate. Pyruvate + 2-Oxobutanoate <=> (S)-2-Aceto-2-hydroxybutanoate + CO2 (R08648, EC 2.2.1.6). Catalysed by acetolactate synthase I/II/III large subunit: MYY_0514; acetolactate synthase I/III small subunit: MYY_0515.
7) (S)-2-Aceto-2-hydroxybutanoate <=> (R)-3-Hydroxy-3-methyl-2-oxopentanoate (R05069, EC 1.1.1.86). Catalysed by ketol-acid reductoisomerase: MYY_0516.
8) (R)-3-Hydroxy-3-methyl-2-oxopentanoate <=> (R)-2,3-Dihydroxy-3-methylpentanoate. (R)-2,3-Dihydroxy-3-methylpentanoate + NADP+ <=> (R)-3-Hydroxy-3-methyl-2-oxopentanoate + NADPH + H+ (R05068, EC 1.1.1.86). Catalysed by ketol-acid reductoisomerase: MYY_0516.
9) (R)-2,3-Dihydroxy-3-methylpentanoate => (S)-3-Methyl-2-oxopentanoic acid. (R)-2,3-Dihydroxy-3-methylpentanoate <=> (S)-3-Methyl-2-oxopentanoic acid + H2O (R05070, EC 4.2.1.9). Catalysed by dihydroxy-acid dehydratase: MYY_2047.
10) (S)-3-Methyl-2-oxopentanoic acid => L-Isoleucine. L-Isoleucine + 2-Oxoglutarate <=> (S)-3-Methyl-2-oxopentanoic acid + L-Glutamate (R02199, EC 2.6.1.42). Catalysed by branched-chain amino acid aminotransferase: MYY_1343.

Further reactions
  L-Threonine => 2-Oxobutanoate. L-Threonine <=> 2-Oxobutanoate + Ammonia (R00996, EC 4.3.1.19). Catalysed by threonine dehydratase: MYY_0519.
  (R)-2-Methylmalate => 2-Methylmaleate. (R)-2-Methylmalate <=> 2-Methylmaleate + H2O (R03896, EC 4.2.1.35). Catalysed by 3-isopropylmalate/(R)-2-methylmalate dehydratase small subunit: MYY_0985.
  2-Methylmaleate => D-erythro-3-Methylmalate. 2-Methylmaleate + H2O <=> D-erythro-3-Methylmalate (R03898, EC 4.2.1.35). Catalysed by 3-isopropylmalate/(R)-2-methylmalate dehydratase small subunit: MYY_0985.
  D-erythro-3-Methylmalate => 2-Oxobutanoate. 2-Oxobutanoate + CO2 + NADH + H+ <=> D-erythro-3-Methylmalate + NAD+ (R00994, EC 1.1.1.85). Catalysed by 3-isopropylmalate dehydrogenase: MYY_0983.
  alpha-Isopropylmalate <=> 2-Isopropylmaleate. alpha-Isopropylmalate <=> 2-Isopropylmaleate + H2O (R03968, EC 4.2.1.33). Catalysed by 3-isopropylmalate/(R)-2-methylmalate dehydratase small subunit: MYY_0985.
  (2R,3S)-3-Isopropylmalate <=> 2-Isopropylmaleate. (2R,3S)-3-Isopropylmalate <=> 2-Isopropylmaleate + H2O (R04001, EC 4.2.1.33). Catalysed by 3-isopropylmalate/(R)-2-methylmalate dehydratase small subunit: MYY_0985.
  (2R,3S)-3-Isopropylmalate <=> (2S)-2-Isopropyl-3-oxosuccinate. (2R,3S)-3-Isopropylmalate + NAD+ <=> (2S)-2-Isopropyl-3-oxosuccinate + NADH + H+ (R04426, EC 1.1.1.85). Catalysed by 3-isopropylmalate dehydrogenase: MYY_0983.
  3-Methyl-2-oxobutanoic acid <=> L-Valine. L-Valine + Pyruvate <=> 3-Methyl-2-oxobutanoic acid + L-Alanine (R01215, EC 2.6.1.66). Catalysed by alanine-synthesizing transaminase: MYY_1916.
  L-Leucine <=> 4-Methyl-2-oxopentanoate. L-Leucine + 2-Oxoglutarate <=> 4-Methyl-2-oxopentanoate + L-Glutamate (R01090, EC 2.6.1.42). Catalysed by branched-chain amino acid aminotransferase: MYY_1343.

Name of this pathway: Valine, leucine and isoleucine biosynthesis - Streptococcus pneumoniae ST556 (serotype 19F)
KEGG pathway snd00290
Class: Metabolism > Amino acid metabolism

Modules complete in this genome
  Valine/isoleucine biosynthesis, pyruvate => valine / 2-oxobutanoate => isoleucine (M00019)
  Isoleucine biosynthesis, threonine => 2-oxobutanoate => isoleucine (M00570)
